CONCOCT_3 (gzampieri/syntrophy): Tyrosine metabolism
Organism: an organism or community that the file does not name
5 reactions and 2 genes.
The model file names no subsystems; reactions are grouped by the subsystem or pathway that their identifiers have in BiGG, VMH, KEGG or MetaCyc, so a group may be only a fragment of its pathway.

1. 3,4-Dihydroxyphenylacetaldehyde:NAD+ oxidoreductase, EC 1.2.1.3, 1.1.1.70
   H2O + NAD + Protocatechuatealdehyde <-> 2 H+ + NADH + Homoprotocatechuate  (cytosol)
   Genes: CONCOCT_3__19215_75

2. 4-Hydroxyphenylethanol:NAD+ oxidoreductase, EC 1.1.1.1
   NAD + Tyrosol <-> H+ + NADH + 4-Hydroxyphenylacetaldehyde  (cytosol)
   Genes: CONCOCT_3__11064_11

3. 3,4-Dihydroxyphenylethyleneglycol:NAD+ oxidoreductase, EC 1.1.1.1
   NAD + 3,4-Dihydroxyphenylethyleneglycol <-> H+ + NADH + 3,4-Dihydroxymandelaldehyde  (cytosol)
   Genes: CONCOCT_3__11064_11

4. 3,4-Dihydroxymandelaldehyde:NAD+ oxidoreductase, EC 1.2.1.3, 1.1.1.70
   H2O + NAD + 3,4-Dihydroxymandelaldehyde <-> 2 H+ + NADH + Dihydroxymandelic acid  (cytosol)
   Genes: CONCOCT_3__19215_75

5. 3-Methoxy-4-hydroxyphenylglycolaldehyde:NAD+ oxidoreductase, EC 1.2.1.3, 1.1.1.70
   H2O + NAD + 3-Methoxy-4-hydroxyphenylglycolaldehyde <-> 2 H+ + NADH + Vanillylmandelic acid  (cytosol)
   Genes: CONCOCT_3__19215_75

Genes: CONCOCT_3__19215_75, CONCOCT_3__11064_11